One subsystem of reduced_model_WT_P2_Bio141_with_exchange_reactions (LewisLabUCSD/iCHO3K), a genome-scale metabolic model of an organism or community that the file does not name: 923 reactions and 202 genes (part 3 of 6).

reaction | equation | compartment | EC | gene rule | PMID
Y+LAT2 Utilized transport | l-citrulline [cytosol] + sodium [extracellular space] + l-proline [extracellular space] → l-proline [cytosol] + sodium [cytosol] + l-citrulline [extracellular space] | several | - | Slc7a6 and Slc3a2 | -
Amino Acid-Polyamine-Organocation (APC) TCDB:2.A.3.8.15 | l-threonine [cytosol] + l-citrulline [extracellular space] → l-citrulline [cytosol] + l-threonine [extracellular space] | several | - | (Slc7a6 or Slc7a9) and Slc3a2 | -
Y+LAT2 Utilized transport | l-citrulline [cytosol] + sodium [extracellular space] + l-valine [extracellular space] → l-valine [cytosol] + sodium [cytosol] + l-citrulline [extracellular space] | several | - | Slc7a6 and Slc3a2 | -
Amino Acid-Polyamine-Organocation (APC) TCDB:2.A.3.8.15 | l-homoserine [cytosol] + l-citrulline [extracellular space] → l-citrulline [cytosol] + l-homoserine [extracellular space] | several | - | (Slc7a6 or Slc7a9) and Slc3a2 | -
Y+LAT2 Utilized transport | l-citrulline [cytosol] + sodium [extracellular space] + l-threonine [extracellular space] → l-threonine [cytosol] + sodium [cytosol] + l-citrulline [extracellular space] | several | - | Slc7a6 and Slc3a2 | -
Amino Acid-Polyamine-Organocation (APC) TCDB:2.A.3.8.15 | l-isoleucine [cytosol] + l-citrulline [extracellular space] → l-citrulline [cytosol] + l-isoleucine [extracellular space] | several | - | (Slc7a6 or Slc7a9) and Slc3a2 | -
Y+LAT2 Utilized transport | l-citrulline [cytosol] + sodium [extracellular space] + l-homoserine [extracellular space] → l-homoserine [cytosol] + sodium [cytosol] + l-citrulline [extracellular space] | several | - | Slc7a6 and Slc3a2 | -
Amino Acid-Polyamine-Organocation (APC) TCDB:2.A.3.8.1 | l-homoserine [cytosol] + glycine [extracellular space] ⇌ glycine [cytosol] + l-homoserine [extracellular space] | several | - | Slc7a5 | -
Amino Acid-Polyamine-Organocation (APC) TCDB:2.A.3.8.1 | l-glutamine [cytosol] + glycine [extracellular space] ⇌ glycine [cytosol] + l-glutamine [extracellular space] | several | - | Slc7a5 | -
L-cysteine/L-glutamine Na-dependent exchange (Gln-L in) | l-cysteine [cytosol] + sodium [extracellular space] + l-glutamine [extracellular space] → l-glutamine [cytosol] + l-cysteine [extracellular space] + sodium [cytosol] | several | - | Slc1a5 | -
L-cysteine/L-glutamine Na-dependent exchange (Cys-L in) | l-glutamine [cytosol] + l-cysteine [extracellular space] + sodium [extracellular space] → l-cysteine [cytosol] + sodium [cytosol] + l-glutamine [extracellular space] | several | - | Slc1a5 | -
L-serine/L-cysteine Na-dependent exchange (Ser-L in) | l-cysteine [cytosol] + sodium [extracellular space] + l-serine [extracellular space] → l-serine [cytosol] + l-cysteine [extracellular space] + sodium [cytosol] | several | - | Slc1a5 | -
L-serine/L-cysteine Na-dependent exchange (Cys-L in) | l-serine [cytosol] + l-cysteine [extracellular space] + sodium [extracellular space] → l-cysteine [cytosol] + sodium [cytosol] + l-serine [extracellular space] | several | - | Slc1a5 | -
L-cysteine/L-threonine Na-dependent exchange (Thr-L in) | l-cysteine [cytosol] + sodium [extracellular space] + l-threonine [extracellular space] → l-threonine [cytosol] + l-cysteine [extracellular space] + sodium [cytosol] | several | - | Slc1a5 | -
L-cysteine/L-threonine Na-dependent exchange (Cys-L in) | l-threonine [cytosol] + l-cysteine [extracellular space] + sodium [extracellular space] → l-cysteine [cytosol] + sodium [cytosol] + l-threonine [extracellular space] | several | - | Slc1a5 | -
Amino Acid-Polyamine-Organocation (APC) TCDB:2.A.3.8.1 | l-cysteine [cytosol] + l-serine [extracellular space] ⇌ l-serine [cytosol] + l-cysteine [extracellular space] | several | - | Slc7a5 | -
Amino Acid-Polyamine-Organocation (APC) TCDB:2.A.3.8.1 | l-cysteine [cytosol] + l-tryptophan [extracellular space] ⇌ l-tryptophan [cytosol] + l-cysteine [extracellular space] | several | - | Slc7a5 | -
Amino Acid-Polyamine-Organocation (APC) TCDB:2.A.3.8.1 | l-cysteine [cytosol] + l-tyrosine [extracellular space] ⇌ l-tyrosine [cytosol] + l-cysteine [extracellular space] | several | - | Slc7a5 | -
Amino Acid-Polyamine-Organocation (APC) TCDB:2.A.3.8.1 | l-leucine [cytosol] + l-cysteine [extracellular space] ⇌ l-cysteine [cytosol] + l-leucine [extracellular space] | several | - | Slc7a5 and Slc3a2 | -
Amino Acid-Polyamine-Organocation (APC) TCDB:2.A.3.8.1 | l-proline [cytosol] + l-cysteine [extracellular space] ⇌ l-cysteine [cytosol] + l-proline [extracellular space] | several | - | Slc7a5 and Slc3a2 | -
Amino Acid-Polyamine-Organocation (APC) TCDB:2.A.3.8.1 | l-valine [cytosol] + l-cysteine [extracellular space] ⇌ l-cysteine [cytosol] + l-valine [extracellular space] | several | - | Slc7a5 and Slc3a2 | -
Amino Acid-Polyamine-Organocation (APC) TCDB:2.A.3.8.1 | l-threonine [cytosol] + l-cysteine [extracellular space] ⇌ l-cysteine [cytosol] + l-threonine [extracellular space] | several | - | Slc7a5 and Slc3a2 | -
Amino Acid-Polyamine-Organocation (APC) TCDB:2.A.3.8.1 | l-homoserine [cytosol] + l-cysteine [extracellular space] ⇌ l-cysteine [cytosol] + l-homoserine [extracellular space] | several | - | Slc7a5 and Slc3a2 | -
Amino Acid-Polyamine-Organocation (APC) TCDB:2.A.3.8.1 | l-isoleucine [cytosol] + l-cysteine [extracellular space] ⇌ l-cysteine [cytosol] + l-isoleucine [extracellular space] | several | - | Slc7a5 and Slc3a2 | -
Y+LAT2 Utilized transport | l-cysteine [cytosol] + glycine [extracellular space] + sodium [extracellular space] → glycine [cytosol] + l-cysteine [extracellular space] + sodium [cytosol] | several | - | Slc7a6 and Slc3a2 | -
Y+LAT2 Utilized transport | glycine [cytosol] + l-cysteine [extracellular space] + sodium [extracellular space] → l-cysteine [cytosol] + glycine [extracellular space] + sodium [cytosol] | several | - | Slc7a6 and Slc3a2 | -
Y+LAT2 Utilized transport | l-cysteine [cytosol] + sodium [extracellular space] + l-methionine [extracellular space] → l-methionine [cytosol] + l-cysteine [extracellular space] + sodium [cytosol] | several | - | Slc7a6 and Slc3a2 | -
Y+LAT2 Utilized transport | l-methionine [cytosol] + l-cysteine [extracellular space] + sodium [extracellular space] → l-cysteine [cytosol] + sodium [cytosol] + l-methionine [extracellular space] | several | - | Slc7a6 and Slc3a2 | -
Y+LAT2 Utilized transport | l-cysteine [cytosol] + sodium [extracellular space] + l-tryptophan [extracellular space] → l-tryptophan [cytosol] + l-cysteine [extracellular space] + sodium [cytosol] | several | - | Slc7a6 and Slc3a2 | -
Y+LAT2 Utilized transport | l-tryptophan [cytosol] + l-cysteine [extracellular space] + sodium [extracellular space] → l-cysteine [cytosol] + sodium [cytosol] + l-tryptophan [extracellular space] | several | - | Slc7a6 and Slc3a2 | -
Y+LAT2 Utilized transport | l-cysteine [cytosol] + sodium [extracellular space] + l-phenylalanine [extracellular space] → l-phenylalanine [cytosol] + l-cysteine [extracellular space] + sodium [cytosol] | several | - | Slc7a6 and Slc3a2 | -
Y+LAT2 Utilized transport | l-phenylalanine [cytosol] + l-cysteine [extracellular space] + sodium [extracellular space] → l-cysteine [cytosol] + sodium [cytosol] + l-phenylalanine [extracellular space] | several | - | Slc7a6 and Slc3a2 | -
Y+LAT2 Utilized transport | l-cysteine [cytosol] + sodium [extracellular space] + l-tyrosine [extracellular space] → l-tyrosine [cytosol] + l-cysteine [extracellular space] + sodium [cytosol] | several | - | Slc7a6 and Slc3a2 | -
Y+LAT2 Utilized transport | l-tyrosine [cytosol] + l-cysteine [extracellular space] + sodium [extracellular space] → l-cysteine [cytosol] + sodium [cytosol] + l-tyrosine [extracellular space] | several | - | Slc7a6 and Slc3a2 | -
Y+LAT2 Utilized transport | l-cysteine [cytosol] + l-leucine [extracellular space] + sodium [extracellular space] → l-leucine [cytosol] + l-cysteine [extracellular space] + sodium [cytosol] | several | - | Slc7a6 and Slc3a2 | -
Y+LAT2 Utilized transport | l-leucine [cytosol] + l-cysteine [extracellular space] + sodium [extracellular space] → l-cysteine [cytosol] + l-leucine [extracellular space] + sodium [cytosol] | several | - | Slc7a6 and Slc3a2 | -
Y+LAT2 Utilized transport | l-cysteine [cytosol] + sodium [extracellular space] + l-proline [extracellular space] → l-proline [cytosol] + l-cysteine [extracellular space] + sodium [cytosol] | several | - | Slc7a6 and Slc3a2 | -
Y+LAT2 Utilized transport | l-proline [cytosol] + l-cysteine [extracellular space] + sodium [extracellular space] → l-cysteine [cytosol] + sodium [cytosol] + l-proline [extracellular space] | several | - | Slc7a6 and Slc3a2 | -
Y+LAT2 Utilized transport | l-cysteine [cytosol] + sodium [extracellular space] + l-valine [extracellular space] → l-valine [cytosol] + l-cysteine [extracellular space] + sodium [cytosol] | several | - | Slc7a6 and Slc3a2 | -
Y+LAT2 Utilized transport | l-valine [cytosol] + l-cysteine [extracellular space] + sodium [extracellular space] → l-cysteine [cytosol] + sodium [cytosol] + l-valine [extracellular space] | several | - | Slc7a6 and Slc3a2 | -
Y+LAT2 Utilized transport | l-cysteine [cytosol] + sodium [extracellular space] + l-homoserine [extracellular space] → l-homoserine [cytosol] + l-cysteine [extracellular space] + sodium [cytosol] | several | - | Slc7a6 and Slc3a2 | -
Y+LAT2 Utilized transport | l-homoserine [cytosol] + l-cysteine [extracellular space] + sodium [extracellular space] → l-cysteine [cytosol] + sodium [cytosol] + l-homoserine [extracellular space] | several | - | Slc7a6 and Slc3a2 | -
Y+LAT2 Utilized transport | l-cysteine [cytosol] + sodium [extracellular space] + l-isoleucine [extracellular space] → l-isoleucine [cytosol] + l-cysteine [extracellular space] + sodium [cytosol] | several | - | Slc7a6 and Slc3a2 | -
Y+LAT2 Utilized transport | l-isoleucine [cytosol] + l-cysteine [extracellular space] + sodium [extracellular space] → l-cysteine [cytosol] + sodium [cytosol] + l-isoleucine [extracellular space] | several | - | Slc7a6 and Slc3a2 | -
Amino Acid-Polyamine-Organocation (APC) TCDB:2.A.3.8.15 | l-cysteine [cytosol] + l-lysinium(1+) [extracellular space] → l-lysinium(1+) [cytosol] + l-cysteine [extracellular space] | several | - | (Slc7a6 or Slc7a9) and Slc3a2 | -
Y+LAT2 Utilized transport | l-lysinium(1+) [cytosol] + l-cysteine [extracellular space] + sodium [extracellular space] → l-cysteine [cytosol] + sodium [cytosol] + l-lysinium(1+) [extracellular space] | several | - | Slc7a6 and Slc3a2 | -
Amino Acid-Polyamine-Organocation (APC) TCDB:2.A.3.8.15 | ornithine [extracellular space] + l-cysteine [cytosol] → ornithine [cytosol] + l-cysteine [extracellular space] | several | - | (Slc7a6 or Slc7a9) and Slc3a2 | -
Y+LAT2 Utilized transport | ornithine [cytosol] + l-cysteine [extracellular space] + sodium [extracellular space] → ornithine [extracellular space] + l-cysteine [cytosol] + sodium [cytosol] | several | - | Slc7a6 and Slc3a2 | -
Amino Acid-Polyamine-Organocation (APC) TCDB:2.A.3.8.15 | l-cysteine [cytosol] + l-histidine [extracellular space] → l-histidine [cytosol] + l-cysteine [extracellular space] | several | - | (Slc7a6 or Slc7a9) and Slc3a2 | -
Y+LAT2 Utilized transport | l-histidine [cytosol] + l-cysteine [extracellular space] + sodium [extracellular space] → l-cysteine [cytosol] + sodium [cytosol] + l-histidine [extracellular space] | several | - | Slc7a6 and Slc3a2 | -
L-histidine transport in via sodium symport | sodium [extracellular space] + l-histidine [extracellular space] → l-histidine [cytosol] + sodium [cytosol] | several | - | Slc38a1 or Slc38a2 or Slc38a4 | -
L-histidine transport via diffusion and Transport of L-Histidine by y+ transporter (HISCAT1) | l-histidine [extracellular space] ⇌ l-histidine [cytosol] | several | - | Slc7a5 and Slc3a2 | -
Y+LAT2 Utilized transport | l-histidine [cytosol] + l-lysinium(1+) [extracellular space] ⇌ l-lysinium(1+) [cytosol] + l-histidine [extracellular space] | several | - | Slc7a6 and Slc3a2 | -
Y+LAT2 Utilized transport | ornithine [extracellular space] + l-histidine [cytosol] ⇌ ornithine [cytosol] + l-histidine [extracellular space] | several | - | Slc7a6 and Slc3a2 | -
Amino Acid-Polyamine-Organocation (APC) TCDB:2.A.3.8.15 | glycine [cytosol] + l-histidine [extracellular space] → l-histidine [cytosol] + glycine [extracellular space] | several | - | (Slc7a6 or Slc7a9) and Slc3a2 | -
glycine transport via sodium symport | glycine [extracellular space] + sodium [extracellular space] → glycine [cytosol] + sodium [cytosol] | several | - | Slc38a1 or Slc38a2 or Slc38a4 | -
Amino Acid-Polyamine-Organocation (APC) TCDB:2.A.3.8.1 | l-methionine [cytosol] + glycine [extracellular space] ⇌ glycine [cytosol] + l-methionine [extracellular space] | several | - | Slc7a5 | -
Amino Acid-Polyamine-Organocation (APC) TCDB:2.A.3.8.1 | l-tryptophan [cytosol] + glycine [extracellular space] ⇌ glycine [cytosol] + l-tryptophan [extracellular space] | several | - | Slc7a5 | -
Amino Acid-Polyamine-Organocation (APC) TCDB:2.A.3.8.1 | l-tyrosine [cytosol] + glycine [extracellular space] ⇌ glycine [cytosol] + l-tyrosine [extracellular space] | several | - | Slc7a5 | -
Amino Acid-Polyamine-Organocation (APC) TCDB:2.A.3.8.1 | l-leucine [cytosol] + glycine [extracellular space] ⇌ glycine [cytosol] + l-leucine [extracellular space] | several | - | Slc7a5 | -
Amino Acid-Polyamine-Organocation (APC) TCDB:2.A.3.8.1 | l-proline [cytosol] + glycine [extracellular space] ⇌ glycine [cytosol] + l-proline [extracellular space] | several | - | Slc7a5 | -
Amino Acid-Polyamine-Organocation (APC) TCDB:2.A.3.8.1 | l-valine [cytosol] + glycine [extracellular space] ⇌ glycine [cytosol] + l-valine [extracellular space] | several | - | Slc7a5 | -
Amino Acid-Polyamine-Organocation (APC) TCDB:2.A.3.8.1 | l-isoleucine [cytosol] + glycine [extracellular space] ⇌ glycine [cytosol] + l-isoleucine [extracellular space] | several | - | Slc7a5 | -
Y+LAT2 Utilized transport | glycine [cytosol] + sodium [extracellular space] + l-glutamine [extracellular space] → l-glutamine [cytosol] + glycine [extracellular space] + sodium [cytosol] | several | - | Slc7a6 and Slc3a2 | -
L-serine/L-glutamine Na-dependent exchange (Ser-L in) | l-glutamine [cytosol] + sodium [extracellular space] + l-serine [extracellular space] → l-serine [cytosol] + sodium [cytosol] + l-glutamine [extracellular space] | several | - | Slc1a5 | -
L-serine/L-glutamine Na-dependent exchange (Gln-L in) | l-serine [cytosol] + sodium [extracellular space] + l-glutamine [extracellular space] → l-glutamine [cytosol] + sodium [cytosol] + l-serine [extracellular space] | several | - | Slc1a5 | -
L-threonine/L-glutamine Na-dependent exchange (Thr-L in) | l-glutamine [cytosol] + sodium [extracellular space] + l-threonine [extracellular space] → l-threonine [cytosol] + sodium [cytosol] + l-glutamine [extracellular space] | several | - | Slc1a5 | -
L-glutamine transport via sodium symport | sodium [extracellular space] + l-glutamine [extracellular space] → l-glutamine [cytosol] + sodium [cytosol] | several | - | Slc38a1 or Slc38a2 or Slc38a4 | -
Amino Acid-Polyamine-Organocation (APC) TCDB:2.A.3.8.1 | l-methionine [cytosol] + l-glutamine [extracellular space] ⇌ l-glutamine [cytosol] + l-methionine [extracellular space] | several | - | Slc7a5 | -
Amino Acid-Polyamine-Organocation (APC) TCDB:2.A.3.8.1 | l-tryptophan [cytosol] + l-glutamine [extracellular space] ⇌ l-glutamine [cytosol] + l-tryptophan [extracellular space] | several | - | Slc7a5 | -
Amino Acid-Polyamine-Organocation (APC) TCDB:2.A.3.8.1 | l-tyrosine [cytosol] + l-glutamine [extracellular space] ⇌ l-glutamine [cytosol] + l-tyrosine [extracellular space] | several | - | Slc7a5 | -
Amino Acid-Polyamine-Organocation (APC) TCDB:2.A.3.8.1 | l-leucine [cytosol] + l-glutamine [extracellular space] ⇌ l-glutamine [cytosol] + l-leucine [extracellular space] | several | - | Slc7a5 | -
Amino Acid-Polyamine-Organocation (APC) TCDB:2.A.3.8.1 | l-proline [cytosol] + l-glutamine [extracellular space] ⇌ l-glutamine [cytosol] + l-proline [extracellular space] | several | - | Slc7a5 | -
Amino Acid-Polyamine-Organocation (APC) TCDB:2.A.3.8.1 | l-valine [cytosol] + l-glutamine [extracellular space] ⇌ l-glutamine [cytosol] + l-valine [extracellular space] | several | - | Slc7a5 | -
Amino Acid-Polyamine-Organocation (APC) TCDB:2.A.3.8.1 | l-homoserine [cytosol] + l-glutamine [extracellular space] ⇌ l-glutamine [cytosol] + l-homoserine [extracellular space] | several | - | Slc7a5 | -
Amino Acid-Polyamine-Organocation (APC) TCDB:2.A.3.8.1 | l-isoleucine [cytosol] + l-glutamine [extracellular space] ⇌ l-glutamine [cytosol] + l-isoleucine [extracellular space] | several | - | Slc7a5 | -
Y+LAT2 Utilized transport | l-glutamine [cytosol] + glycine [extracellular space] + sodium [extracellular space] → glycine [cytosol] + sodium [cytosol] + l-glutamine [extracellular space] | several | - | Slc7a6 and Slc3a2 | -
L-threonine/L-glutamine Na-dependent exchange (Gln-L in) | l-threonine [cytosol] + sodium [extracellular space] + l-glutamine [extracellular space] → l-glutamine [cytosol] + sodium [cytosol] + l-threonine [extracellular space] | several | - | Slc1a5 | -
Y+LAT2 Utilized transport | l-glutamine [cytosol] + sodium [extracellular space] + l-methionine [extracellular space] → l-methionine [cytosol] + sodium [cytosol] + l-glutamine [extracellular space] | several | - | Slc7a6 and Slc3a2 | -
Y+LAT2 Utilized transport | l-methionine [cytosol] + sodium [extracellular space] + l-glutamine [extracellular space] → l-glutamine [cytosol] + sodium [cytosol] + l-methionine [extracellular space] | several | - | Slc7a6 and Slc3a2 | -
Y+LAT2 Utilized transport | l-glutamine [cytosol] + sodium [extracellular space] + l-tryptophan [extracellular space] → l-tryptophan [cytosol] + sodium [cytosol] + l-glutamine [extracellular space] | several | - | Slc7a6 and Slc3a2 | -
Y+LAT2 Utilized transport | l-tryptophan [cytosol] + sodium [extracellular space] + l-glutamine [extracellular space] → l-glutamine [cytosol] + sodium [cytosol] + l-tryptophan [extracellular space] | several | - | Slc7a6 and Slc3a2 | -
Y+LAT2 Utilized transport | l-glutamine [cytosol] + sodium [extracellular space] + l-phenylalanine [extracellular space] → l-phenylalanine [cytosol] + sodium [cytosol] + l-glutamine [extracellular space] | several | - | Slc7a6 and Slc3a2 | -
Y+LAT2 Utilized transport | l-phenylalanine [cytosol] + sodium [extracellular space] + l-glutamine [extracellular space] → l-glutamine [cytosol] + sodium [cytosol] + l-phenylalanine [extracellular space] | several | - | Slc7a6 and Slc3a2 | -
Y+LAT2 Utilized transport | l-glutamine [cytosol] + sodium [extracellular space] + l-tyrosine [extracellular space] → l-tyrosine [cytosol] + sodium [cytosol] + l-glutamine [extracellular space] | several | - | Slc7a6 and Slc3a2 | -
Y+LAT2 Utilized transport | l-tyrosine [cytosol] + sodium [extracellular space] + l-glutamine [extracellular space] → l-glutamine [cytosol] + sodium [cytosol] + l-tyrosine [extracellular space] | several | - | Slc7a6 and Slc3a2 | -
Y+LAT2 Utilized transport | l-glutamine [cytosol] + l-leucine [extracellular space] + sodium [extracellular space] → l-leucine [cytosol] + sodium [cytosol] + l-glutamine [extracellular space] | several | - | Slc7a6 and Slc3a2 | -
Y+LAT2 Utilized transport | l-leucine [cytosol] + sodium [extracellular space] + l-glutamine [extracellular space] → l-glutamine [cytosol] + l-leucine [extracellular space] + sodium [cytosol] | several | - | Slc7a6 and Slc3a2 | -
Y+LAT2 Utilized transport | l-glutamine [cytosol] + sodium [extracellular space] + l-proline [extracellular space] → l-proline [cytosol] + sodium [cytosol] + l-glutamine [extracellular space] | several | - | Slc7a6 and Slc3a2 | -
Y+LAT2 Utilized transport | l-proline [cytosol] + sodium [extracellular space] + l-glutamine [extracellular space] → l-glutamine [cytosol] + sodium [cytosol] + l-proline [extracellular space] | several | - | Slc7a6 and Slc3a2 | -
Y+LAT2 Utilized transport | l-glutamine [cytosol] + sodium [extracellular space] + l-valine [extracellular space] → l-valine [cytosol] + sodium [cytosol] + l-glutamine [extracellular space] | several | - | Slc7a6 and Slc3a2 | -
Y+LAT2 Utilized transport | l-valine [cytosol] + sodium [extracellular space] + l-glutamine [extracellular space] → l-glutamine [cytosol] + sodium [cytosol] + l-valine [extracellular space] | several | - | Slc7a6 and Slc3a2 | -
Y+LAT2 Utilized transport | l-glutamine [cytosol] + sodium [extracellular space] + l-homoserine [extracellular space] → l-homoserine [cytosol] + sodium [cytosol] + l-glutamine [extracellular space] | several | - | Slc7a6 and Slc3a2 | -
Y+LAT2 Utilized transport | l-homoserine [cytosol] + sodium [extracellular space] + l-glutamine [extracellular space] → l-glutamine [cytosol] + sodium [cytosol] + l-homoserine [extracellular space] | several | - | Slc7a6 and Slc3a2 | -
Y+LAT2 Utilized transport | l-glutamine [cytosol] + sodium [extracellular space] + l-isoleucine [extracellular space] → l-isoleucine [cytosol] + sodium [cytosol] + l-glutamine [extracellular space] | several | - | Slc7a6 and Slc3a2 | -
Y+LAT2 Utilized transport | l-isoleucine [cytosol] + sodium [extracellular space] + l-glutamine [extracellular space] → l-glutamine [cytosol] + sodium [cytosol] + l-isoleucine [extracellular space] | several | - | Slc7a6 and Slc3a2 | -
Amino Acid-Polyamine-Organocation (APC) TCDB:2.A.3.8.15 | l-glutamine [cytosol] + l-lysinium(1+) [extracellular space] → l-lysinium(1+) [cytosol] + l-glutamine [extracellular space] | several | - | (Slc7a6 or Slc7a9) and Slc3a2 | -
Y+LAT2 Utilized transport | l-lysinium(1+) [cytosol] + sodium [extracellular space] + l-glutamine [extracellular space] → l-glutamine [cytosol] + sodium [cytosol] + l-lysinium(1+) [extracellular space] | several | - | Slc7a6 and Slc3a2 | -
Amino Acid-Polyamine-Organocation (APC) TCDB:2.A.3.8.15 | l-glutamine [cytosol] + ornithine [extracellular space] → ornithine [cytosol] + l-glutamine [extracellular space] | several | - | (Slc7a6 or Slc7a9) and Slc3a2 | -
Y+LAT2 Utilized transport | ornithine [cytosol] + sodium [extracellular space] + l-glutamine [extracellular space] → l-glutamine [cytosol] + ornithine [extracellular space] + sodium [cytosol] | several | - | Slc7a6 and Slc3a2 | -
Amino Acid-Polyamine-Organocation (APC) TCDB:2.A.3.8.15 | l-glutamine [cytosol] + l-histidine [extracellular space] → l-histidine [cytosol] + l-glutamine [extracellular space] | several | - | (Slc7a6 or Slc7a9) and Slc3a2 | -
Y+LAT2 Utilized transport | l-histidine [cytosol] + sodium [extracellular space] + l-glutamine [extracellular space] → l-glutamine [cytosol] + sodium [cytosol] + l-histidine [extracellular space] | several | - | Slc7a6 and Slc3a2 | -
Amino Acid-Polyamine-Organocation (APC) TCDB:2.A.3.8.15 | l-serine [cytosol] + l-histidine [extracellular space] → l-histidine [cytosol] + l-serine [extracellular space] | several | - | (Slc7a6 or Slc7a9) and Slc3a2 | -
Y+LAT2 Utilized transport | l-histidine [cytosol] + glycine [extracellular space] + sodium [extracellular space] → glycine [cytosol] + sodium [cytosol] + l-histidine [extracellular space] | several | - | Slc7a6 and Slc3a2 | -
Y+LAT2 Utilized transport | glycine [cytosol] + sodium [extracellular space] + l-serine [extracellular space] → l-serine [cytosol] + glycine [extracellular space] + sodium [cytosol] | several | - | Slc7a6 and Slc3a2 | -
Y+LAT2 Utilized transport | l-serine [cytosol] + glycine [extracellular space] + sodium [extracellular space] → glycine [cytosol] + sodium [cytosol] + l-serine [extracellular space] | several | - | Slc7a6 and Slc3a2 | -
Y+LAT2 Utilized transport | glycine [cytosol] + sodium [extracellular space] + l-methionine [extracellular space] → l-methionine [cytosol] + glycine [extracellular space] + sodium [cytosol] | several | - | Slc7a6 and Slc3a2 | -
Y+LAT2 Utilized transport | l-methionine [cytosol] + glycine [extracellular space] + sodium [extracellular space] → glycine [cytosol] + sodium [cytosol] + l-methionine [extracellular space] | several | - | Slc7a6 and Slc3a2 | -
Y+LAT2 Utilized transport | glycine [cytosol] + sodium [extracellular space] + l-tryptophan [extracellular space] → l-tryptophan [cytosol] + glycine [extracellular space] + sodium [cytosol] | several | - | Slc7a6 and Slc3a2 | -
Y+LAT2 Utilized transport | l-tryptophan [cytosol] + glycine [extracellular space] + sodium [extracellular space] → glycine [cytosol] + sodium [cytosol] + l-tryptophan [extracellular space] | several | - | Slc7a6 and Slc3a2 | -
Y+LAT2 Utilized transport | glycine [cytosol] + sodium [extracellular space] + l-phenylalanine [extracellular space] → l-phenylalanine [cytosol] + glycine [extracellular space] + sodium [cytosol] | several | - | Slc7a6 and Slc3a2 | -
Y+LAT2 Utilized transport | l-phenylalanine [cytosol] + glycine [extracellular space] + sodium [extracellular space] → glycine [cytosol] + sodium [cytosol] + l-phenylalanine [extracellular space] | several | - | Slc7a6 and Slc3a2 | -
Y+LAT2 Utilized transport | glycine [cytosol] + sodium [extracellular space] + l-tyrosine [extracellular space] → l-tyrosine [cytosol] + glycine [extracellular space] + sodium [cytosol] | several | - | Slc7a6 and Slc3a2 | -
Y+LAT2 Utilized transport | l-tyrosine [cytosol] + glycine [extracellular space] + sodium [extracellular space] → glycine [cytosol] + sodium [cytosol] + l-tyrosine [extracellular space] | several | - | Slc7a6 and Slc3a2 | -
Y+LAT2 Utilized transport | glycine [cytosol] + l-leucine [extracellular space] + sodium [extracellular space] → l-leucine [cytosol] + glycine [extracellular space] + sodium [cytosol] | several | - | Slc7a6 and Slc3a2 | -
Y+LAT2 Utilized transport | l-leucine [cytosol] + glycine [extracellular space] + sodium [extracellular space] → glycine [cytosol] + l-leucine [extracellular space] + sodium [cytosol] | several | - | Slc7a6 and Slc3a2 | -
Y+LAT2 Utilized transport | glycine [cytosol] + sodium [extracellular space] + l-proline [extracellular space] → l-proline [cytosol] + glycine [extracellular space] + sodium [cytosol] | several | - | Slc7a6 and Slc3a2 | -
Y+LAT2 Utilized transport | l-proline [cytosol] + glycine [extracellular space] + sodium [extracellular space] → glycine [cytosol] + sodium [cytosol] + l-proline [extracellular space] | several | - | Slc7a6 and Slc3a2 | -
Y+LAT2 Utilized transport | glycine [cytosol] + sodium [extracellular space] + l-valine [extracellular space] → l-valine [cytosol] + glycine [extracellular space] + sodium [cytosol] | several | - | Slc7a6 and Slc3a2 | -
Y+LAT2 Utilized transport | l-valine [cytosol] + glycine [extracellular space] + sodium [extracellular space] → glycine [cytosol] + sodium [cytosol] + l-valine [extracellular space] | several | - | Slc7a6 and Slc3a2 | -
Y+LAT2 Utilized transport | glycine [cytosol] + sodium [extracellular space] + l-threonine [extracellular space] → l-threonine [cytosol] + glycine [extracellular space] + sodium [cytosol] | several | - | Slc7a6 and Slc3a2 | -
Y+LAT2 Utilized transport | l-threonine [cytosol] + glycine [extracellular space] + sodium [extracellular space] → glycine [cytosol] + sodium [cytosol] + l-threonine [extracellular space] | several | - | Slc7a6 and Slc3a2 | -
Y+LAT2 Utilized transport | glycine [cytosol] + sodium [extracellular space] + l-homoserine [extracellular space] → l-homoserine [cytosol] + glycine [extracellular space] + sodium [cytosol] | several | - | Slc7a6 and Slc3a2 | -
Y+LAT2 Utilized transport | l-homoserine [cytosol] + glycine [extracellular space] + sodium [extracellular space] → glycine [cytosol] + sodium [cytosol] + l-homoserine [extracellular space] | several | - | Slc7a6 and Slc3a2 | -
Y+LAT2 Utilized transport | glycine [cytosol] + sodium [extracellular space] + l-isoleucine [extracellular space] → l-isoleucine [cytosol] + glycine [extracellular space] + sodium [cytosol] | several | - | Slc7a6 and Slc3a2 | -
Y+LAT2 Utilized transport | l-isoleucine [cytosol] + glycine [extracellular space] + sodium [extracellular space] → glycine [cytosol] + sodium [cytosol] + l-isoleucine [extracellular space] | several | - | Slc7a6 and Slc3a2 | -
Amino Acid-Polyamine-Organocation (APC) TCDB:2.A.3.8.15 | glycine [cytosol] + l-lysinium(1+) [extracellular space] → l-lysinium(1+) [cytosol] + glycine [extracellular space] | several | - | Slc7a6 and Slc3a2 | -
Y+LAT2 Utilized transport | l-lysinium(1+) [cytosol] + glycine [extracellular space] + sodium [extracellular space] → glycine [cytosol] + sodium [cytosol] + l-lysinium(1+) [extracellular space] | several | - | Slc7a6 and Slc3a2 | -
Amino Acid-Polyamine-Organocation (APC) TCDB:2.A.3.8.15 | ornithine [extracellular space] + glycine [cytosol] → ornithine [cytosol] + glycine [extracellular space] | several | - | (Slc7a6 or Slc7a9) and Slc3a2 | -
Y+LAT2 Utilized transport | ornithine [cytosol] + glycine [extracellular space] + sodium [extracellular space] → ornithine [extracellular space] + glycine [cytosol] + sodium [cytosol] | several | - | Slc7a6 and Slc3a2 | -
Amino Acid-Polyamine-Organocation (APC) TCDB:2.A.3.8.15 | ornithine [extracellular space] + l-serine [cytosol] → ornithine [cytosol] + l-serine [extracellular space] | several | - | (Slc7a6 or Slc7a9) and Slc3a2 | -
Y+LAT2 Utilized transport | ornithine [cytosol] + sodium [extracellular space] + l-serine [extracellular space] → ornithine [extracellular space] + l-serine [cytosol] + sodium [cytosol] | several | - | Slc7a6 and Slc3a2 | -
Amino Acid-Polyamine-Organocation (APC) TCDB:2.A.3.8.15 | ornithine [extracellular space] + l-methionine [cytosol] → ornithine [cytosol] + l-methionine [extracellular space] | several | - | (Slc7a6 or Slc7a9) and Slc3a2 | -
L-methionine transport in via sodium symport | sodium [extracellular space] + l-methionine [extracellular space] → l-methionine [cytosol] + sodium [cytosol] | several | - | Slc38a1 or Slc38a2 or Slc38a4 | -
Amino Acid-Polyamine-Organocation (APC) TCDB:2.A.3.8.1 | l-methionine [cytosol] + l-serine [extracellular space] ⇌ l-serine [cytosol] + l-methionine [extracellular space] | several | - | Slc7a5 | -
Amino Acid-Polyamine-Organocation (APC) TCDB:2.A.3.8.1 | l-tryptophan [cytosol] + l-methionine [extracellular space] ⇌ l-methionine [cytosol] + l-tryptophan [extracellular space] | several | - | Slc7a5 | -
Amino Acid-Polyamine-Organocation (APC) TCDB:2.A.3.8.1 | l-tyrosine [cytosol] + l-methionine [extracellular space] ⇌ l-methionine [cytosol] + l-tyrosine [extracellular space] | several | - | Slc7a5 | -
Amino Acid-Polyamine-Organocation (APC) TCDB:2.A.3.8.1 | l-proline [cytosol] + l-methionine [extracellular space] ⇌ l-methionine [cytosol] + l-proline [extracellular space] | several | - | Slc7a5 | -
Amino Acid-Polyamine-Organocation (APC) TCDB:2.A.3.8.1 | l-valine [cytosol] + l-methionine [extracellular space] ⇌ l-methionine [cytosol] + l-valine [extracellular space] | several | - | Slc7a5 | -
Amino Acid-Polyamine-Organocation (APC) TCDB:2.A.3.8.1 | l-threonine [cytosol] + l-methionine [extracellular space] ⇌ l-methionine [cytosol] + l-threonine [extracellular space] | several | - | Slc7a5 | -
Amino Acid-Polyamine-Organocation (APC) TCDB:2.A.3.8.1 | l-homoserine [cytosol] + l-methionine [extracellular space] ⇌ l-methionine [cytosol] + l-homoserine [extracellular space] | several | - | Slc7a5 | -
Amino Acid-Polyamine-Organocation (APC) TCDB:2.A.3.8.1 | l-homoserine [cytosol] + l-serine [extracellular space] ⇌ l-serine [cytosol] + l-homoserine [extracellular space] | several | - | Slc7a5 | -
Amino Acid-Polyamine-Organocation (APC) TCDB:2.A.3.8.1 | l-homoserine [cytosol] + l-tryptophan [extracellular space] ⇌ l-tryptophan [cytosol] + l-homoserine [extracellular space] | several | - | Slc7a5 | -
Amino Acid-Polyamine-Organocation (APC) TCDB:2.A.3.8.1 | l-homoserine [cytosol] + l-phenylalanine [extracellular space] ⇌ l-phenylalanine [cytosol] + l-homoserine [extracellular space] | several | - | Slc7a5 | -
Amino Acid-Polyamine-Organocation (APC) TCDB:2.A.3.8.1 | l-homoserine [cytosol] + l-tyrosine [extracellular space] ⇌ l-tyrosine [cytosol] + l-homoserine [extracellular space] | several | - | Slc7a5 | -
Amino Acid-Polyamine-Organocation (APC) TCDB:2.A.3.8.1 | l-homoserine [cytosol] + l-leucine [extracellular space] ⇌ l-leucine [cytosol] + l-homoserine [extracellular space] | several | - | Slc7a5 and Slc3a2 | -
Amino Acid-Polyamine-Organocation (APC) TCDB:2.A.3.8.1 | l-homoserine [cytosol] + l-proline [extracellular space] ⇌ l-proline [cytosol] + l-homoserine [extracellular space] | several | - | Slc7a5 and Slc3a2 | -
Amino Acid-Polyamine-Organocation (APC) TCDB:2.A.3.8.1 | l-homoserine [cytosol] + l-valine [extracellular space] ⇌ l-valine [cytosol] + l-homoserine [extracellular space] | several | - | Slc7a5 and Slc3a2 | -
Amino Acid-Polyamine-Organocation (APC) TCDB:2.A.3.8.1 | l-homoserine [cytosol] + l-threonine [extracellular space] ⇌ l-threonine [cytosol] + l-homoserine [extracellular space] | several | - | Slc7a5 and Slc3a2 | -
Amino Acid-Polyamine-Organocation (APC) TCDB:2.A.3.8.1 | l-isoleucine [cytosol] + l-homoserine [extracellular space] ⇌ l-homoserine [cytosol] + l-isoleucine [extracellular space] | several | - | Slc7a5 and Slc3a2 | -
Y+LAT2 Utilized transport | l-homoserine [cytosol] + sodium [extracellular space] + l-serine [extracellular space] → l-serine [cytosol] + sodium [cytosol] + l-homoserine [extracellular space] | several | - | Slc7a6 and Slc3a2 | -
Y+LAT2 Utilized transport | l-serine [cytosol] + sodium [extracellular space] + l-homoserine [extracellular space] → l-homoserine [cytosol] + sodium [cytosol] + l-serine [extracellular space] | several | - | Slc7a6 and Slc3a2 | -
Y+LAT2 Utilized transport | l-homoserine [cytosol] + sodium [extracellular space] + l-methionine [extracellular space] → l-methionine [cytosol] + sodium [cytosol] + l-homoserine [extracellular space] | several | - | Slc7a6 and Slc3a2 | -
Y+LAT2 Utilized transport | l-methionine [cytosol] + sodium [extracellular space] + l-homoserine [extracellular space] → l-homoserine [cytosol] + sodium [cytosol] + l-methionine [extracellular space] | several | - | Slc7a6 and Slc3a2 | -
Y+LAT2 Utilized transport | l-homoserine [cytosol] + sodium [extracellular space] + l-tryptophan [extracellular space] → l-tryptophan [cytosol] + sodium [cytosol] + l-homoserine [extracellular space] | several | - | Slc7a6 and Slc3a2 | -
Y+LAT2 Utilized transport | l-tryptophan [cytosol] + sodium [extracellular space] + l-homoserine [extracellular space] → l-homoserine [cytosol] + sodium [cytosol] + l-tryptophan [extracellular space] | several | - | Slc7a6 and Slc3a2 | -
Y+LAT2 Utilized transport | l-homoserine [cytosol] + sodium [extracellular space] + l-phenylalanine [extracellular space] → l-phenylalanine [cytosol] + sodium [cytosol] + l-homoserine [extracellular space] | several | - | Slc7a6 and Slc3a2 | -

Subsystem: TRANSPORT, EXTRACELLULAR